Organism: Raoultella planticola ATCC 33531
Category: Metabolite Pathway / Metabolic
Propagated by homology from SMP0000914

Description:
The synthesis of amino sugars and nucleotide sugars starts with the phosphorylation of N-Acetylmuramic acid (MurNac) through its transport from the periplasmic space to the cytoplasm. Once in the cytoplasm, MurNac and water undergo a reversible reaction catalyzed by N-acetylmuramic acid 6-phosphate etherase, producing a D-lactic acid and N-Acetyl-D-Glucosamine 6-phosphate. This latter compound can also be introduced into the cytoplasm through a phosphorylating PTS permase in the inner membrane that allows for the transport of N-Acetyl-D-glucosamine from the periplasmic space. N-Acetyl-D-Glucosamine 6-phosphate can also be obtained from chitin dependent reactions. Chitin is hydrated through a bifunctional chitinase to produce chitobiose. This in turn gets hydrated by a beta-hexosaminidase to produce N-acetyl-D-glucosamine. The latter undergoes an atp dependent phosphorylation leading to the production of N-Acetyl-D-Glucosamine 6-phosphate. N-Acetyl-D-Glucosamine 6-phosphate is then be deacetylated in order to produce Glucosamine 6-phosphate through a N-acetylglucosamine-6-phosphate deacetylase. This compound can either be isomerized or deaminated into Beta-D-fructofuranose 6-phosphate through a glucosamine-fructose-6-phosphate aminotransferase and a glucosamine-6-phosphate deaminase respectively. Glucosamine 6-phosphate undergoes a reversible reaction to glucosamine 1 phosphate through a phosphoglucosamine mutase. This compound is then acetylated through a bifunctional protein glmU to produce a N-Acetyl glucosamine 1-phosphate. N-Acetyl glucosamine 1-phosphate enters the nucleotide sugar synthesis by reacting with UTP and hydrogen ion through a bifunctional protein glmU releasing pyrophosphate and a Uridine diphosphate-N-acetylglucosamine.This compound can either be isomerized into a UDP-N-acetyl-D-mannosamine or undergo a reaction with phosphoenolpyruvic acid through UDP-N-acetylglucosamine 1-carboxyvinyltransferase releasing a phosphate and a UDP-N-Acetyl-alpha-D-glucosamine-enolpyruvate. UDP-N-acetyl-D-mannosamine undergoes a NAD dependent dehydrogenation through a UDP-N-acetyl-D-mannosamine dehydrogenase, releasing NADH, a hydrogen ion and a UDP-N-Acetyl-alpha-D-mannosaminuronate, This compound is then used in the production of enterobacterial common antigens. UDP-N-Acetyl-alpha-D-glucosamine-enolpyruvate is reduced through a NADPH dependent UDP-N-acetylenolpyruvoylglucosamine reductase, releasing a NADP and a UDP-N-acetyl-alpha-D-muramate. This compound is involved in the D-glutamine and D-glutamate metabolism.

Pathway: Amino Sugar and Nucleotide Sugar Metabolism III (SMP0429965)